Riboflavin metabolism in Streptococcus cristatus ATCC 51100
Subsystem of 889201.20 (emmamglass/ProbioticsAndWomensHealth), a genome-scale metabolic model of Streptococcus cristatus ATCC 51100. It holds 4 reactions and 12 genes.
The model file names no subsystems; reactions are grouped by the subsystem or pathway that their identifiers have in BiGG, VMH, KEGG or MetaCyc, so a group may be only a fragment of its pathway.
Identifiers like ssif:AL483_07080 are KEGG genes, often of other species, which seem to stand in for this genome's matching genes.

1. 5-amino-6-(5-phosphoribitylamino)uracil phosphatase (rxn31834_c), EC 3.1.3.-, 3.1.3.104
   5-Amino-6--5-phosphoribitylaminouracil + H2O → 4--1-D-Ribitylamino-5-aminouracil + Phosphate  (cytosol)
   Genes: ssif:AL483_07080 or erm:EYR00_04730 or kie:NCTC12125_02135 or pnp:IJ22_02920 or vhl:BME96_13595 or ssah:HSISS4_00894 or nge:Natgr_0733 or soi:I872_06540 or baq:BACAU_0363

2. ATP:riboflavin 5'-phosphotransferase (rxn32424_c), EC 2.7.1.26
   Riboflavin + ATP ⇌ FMN + ADP  (cytosol)
   Genes: soi:I872_04040 or clo:HMPREF0868_0253 or sbr:SY1_23010

3. ATP:FMN adenylyltransferase (rxn33129_c), EC 2.7.7.2
   ATP + FMN → FAD + PPi  (cytosol)
   Genes: soi:I872_04040 or clo:HMPREF0868_0253 or sbr:SY1_23010

4. Fmn Hydrolase (rxn38689_c), EC 3.1.3.-, 3.1.3.102, 3.1.3.2
   H2O + FMN → Phosphate + H+ + Riboflavin  (cytosol)
   Genes: erm:EYR00_04730 or kie:NCTC12125_02135 or ssah:HSISS4_00894 or nge:Natgr_0733

Genes: soi:I872_04040, clo:HMPREF0868_0253, sbr:SY1_23010, ssif:AL483_07080, erm:EYR00_04730, kie:NCTC12125_02135, pnp:IJ22_02920, vhl:BME96_13595, ssah:HSISS4_00894, nge:Natgr_0733, soi:I872_06540, baq:BACAU_0363